One subsystem of AGORA2 Staphylococcus aureus M1193, a genome-scale metabolic model of Staphylococcus aureus M1193, version 2.01: 11 reactions and 3 genes.

1. Cobinamide adenyltransferase, EC 2.5.1.17
   ATP + Cobinamide + H+ <-> Adenosyl cobinamide + triphosphate(5-)  (cytosol)

2. Adenosyl cobinamide kinase, EC 2.7.1.156
   Adenosyl cobinamide + ATP -> Adenosyl cobinamide phosphate + ADP + H+  (cytosol)

3. Adenosyl cobinamide phosphate guanyltransferase, EC 2.7.1.156
   Adenosyl cobinamide phosphate + GTP + H+ -> Adenosine-GDP-cobinamide + Diphosphate  (cytosol)

4. Adenosylcobalamin 5-phosphate synthase, EC 3.1.3.73
   Adenosine-GDP-cobinamide + N1-(alpha-D-ribosyl)-5,6-dimethylbenzimidazole -> Adenosylcobalamin + GMP + H+  (cytosol)

5. cob(I)alamin adenosyltransferase, EC 2.5.1.17
   ATP + Cob(I)alamin + H+ <-> Adenosylcobalamin + triphosphate(5-)  (cytosol)

6. Oxygen Independent coproporphyrinogen-III oxidase, EC 1.3.99.22
   2 S-Adenosyl-L-methionine + Coproporphyrinogen III -> 2 CO2 + 2 5-Deoxyadenosine + 2 L-methionine + Protoporphyrinogen IX  (cytosol)

7. alpha-ribazole 5-phosphate phosphatase, EC 3.1.3.-
   N1-(5-Phospho-alpha-D-ribosyl)-5,6-dimethylbenzimidazole + H2O -> phosphate + N1-(alpha-D-ribosyl)-5,6-dimethylbenzimidazole  (cytosol)

8. S adenosyl L methionine uroporphyrinogen III C methyltransferase
   S-Adenosyl-L-methionine + Uroporphyrinogen III <-> S-Adenosyl-L-homocysteine + H+ + Precorrin 1  (cytosol)
   Genes: I893_RS06655

9. S adenosyl L methionine precorrin 1 C methyltransferase
   S-Adenosyl-L-methionine + Precorrin 1 <-> S-Adenosyl-L-homocysteine + dihydrosirohydrochlorin  (cytosol)
   Genes: I893_RS06655

10. sirohydrochlorin dehydrogenase (NAD), EC 1.3.1.76, 2.1.1.107
   dihydrosirohydrochlorin + NAD+ -> H+ + NADH + sirohydrochlorin  (cytosol)
   Genes: 1303784.3.536_2.peg or 1303784.3.752_1.peg

11. sirohydrochlorin ferrochelatase, EC 2.1.1.107, 1.3.1.76, 4.99.1.4
   Fe2+ + sirohydrochlorin -> 3 H+ + Siroheme  (cytosol)

Subsystem: Vitamin B12 metabolism